One subsystem of Bifidobacterium_35 (cgj-tang/MAMBO_MCMC_run), a genome-scale metabolic model of an organism or community that the file does not name: 12 reactions and 15 genes.
The model file names no subsystems; reactions are grouped by the subsystem or pathway that their identifiers have in BiGG, VMH, KEGG or MetaCyc, so a group may be only a fragment of its pathway.

- 2-Phospho-D-glycerate <=> H2O + Phosphoenolpyruvate in the cytosol_0. 2-Phospho-D-glycerate hydro-lyase (EC 4.2.1.11), encoded by kb|g.26897.CDS.1559.
- ATP + Pyruvate <=> ADP + Phosphoenolpyruvate in the cytosol_0. ATP:pyruvate O2-phosphotransferase (EC 2.7.1.40), encoded by kb|g.26897.CDS.1884.
- Glucose-1-phosphate <=> D-glucose-6-phosphate in the cytosol_0. alpha-D-Glucose 1-phosphate 1,6-phosphomutase (EC 5.4.2.2, 5.4.2.5), encoded by (kb|g.26897.CDS.1094) or (kb|g.26897.CDS.842).
- D-glucose-6-phosphate <=> beta-D-Glucose 6-phosphate in the cytosol_0. alpha-D-Glucose 6-phosphate ketol-isomerase (EC 5.1.3.15, 5.3.1.9), encoded by kb|g.26897.CDS.437.
- beta-D-Glucose 6-phosphate <=> D-fructose-6-phosphate in the cytosol_0. beta-D-Glucose 6-phosphate ketol-isomerase (EC 5.3.1.9), encoded by kb|g.26897.CDS.437.
- NAD + L-Lactate <=> NADH + Pyruvate + H+ in the cytosol_0. (S)-Lactate:NAD+ oxidoreductase (EC 1.1.1.27), encoded by (kb|g.26897.CDS.1440) or (kb|g.26897.CDS.321).
- Pyruvate + TPP + H+ => CO2 + 2-Hydroxyethyl-ThPP in the cytosol_0. pyruvate:thiamin diphosphate acetaldehydetransferase (EC 1.2.4.1, 2.2.1.6, 4.1.1.1), encoded by (kb|g.26897.CDS.414) and (kb|g.26897.CDS.579).
- NAD + Phosphate + Glyceraldehyde3-phosphate <=> NADH + 1,3-Bisphospho-D-glycerate in the cytosol_0. D-Glyceraldehyde-3-phosphate:NAD+ oxidoreductase(phosphorylating) (EC 1.2.1.12, 1.2.1.59), encoded by kb|g.26897.CDS.145.
- ATP + H+ + 3-Phosphoglycerate <=> ADP + 1,3-Bisphospho-D-glycerate in the cytosol_0. ATP:3-phospho-D-glycerate 1-phosphotransferase (EC 2.7.2.3), encoded by kb|g.26897.CDS.1894.
- NAD + Ethanol <=> NADH + H+ + Acetaldehyde in the cytosol_0. Ethanol:NAD+ oxidoreductase (EC 1.1.1.1, 1.1.1.71), encoded by (kb|g.26897.CDS.360) or (kb|g.26897.CDS.684).
- 2-Phospho-D-glycerate <=> 3-Phosphoglycerate in the cytosol_0. 2-Phospho-D-glycerate 2,3-phosphomutase (EC 5.4.2.1, 5.4.2.11, 5.4.2.12), encoded by kb|g.26897.CDS.11.
- Glyceraldehyde3-phosphate <=> Glycerone-phosphate in the cytosol_0. D-Glyceraldehyde-3-phosphate ketol-isomerase (EC 5.3.1.1), encoded by kb|g.26897.CDS.1113.

Subsystem: Glycolysis / Gluconeogenesis